SRR9275469.asm1 (Gibbons-Lab/2021_microbiome_course_data): Fructose and mannose metabolism
Organism: an organism or community that the file does not name
8 reactions and 8 genes.
The model file names no subsystems; reactions are grouped by the subsystem or pathway that their identifiers have in BiGG, VMH, KEGG or MetaCyc, so a group may be only a fragment of its pathway.

reaction | equation | compartment | EC | gene rule | PMID
A6PAG | ATP + D-Galactose => ADP + D-Galactose 6-phosphate + H+ | cytosol | - | k141_65_2 | -
A6PAG2 | ATP + Beta D-Galactose => ADP + D-Galactose 6-phosphate + H+ | cytosol | - | k141_65_2 | -
CD6P | CTP + D-Fructose 6-phosphate => CDP + D-Fructose 1,6-bisphosphate + H+ | cytosol | - | k141_143_156 | -
D Fructose 1 phosphate D glyceraldehyde 3 phosphate lyase | D-Fructose 1-phosphate <=> Dihydroxyacetone phosphate + D-Glyceraldehyde | cytosol | 4.1.2.13 | k141_104_160 | -
ID6P | D-Fructose 6-phosphate + ITP => D-Fructose 1,6-bisphosphate + H+ + IDP | cytosol | - | k141_143_156 | -
Mannose 1 phosphate guanylyltransferase | GTP + H+ + D-Mannose 1-phosphate => GDP-D-mannose + Diphosphate | cytosol | 2.7.7.13 | k141_130_39 or k141_134_1 or k141_52_9 or k141_56_33 | -
D sorbitol dehydrogenase  D fructose producing | NAD+ + D-Sorbitol => D-Fructose + H+ + NADH | cytosol | 1.1.1.14, 1.1.1.15 | k141_19_3 | -
UTP:D-fructose-6-phosphate 1-phosphotransferase EC:2.7.1.11 | D-Fructose 6-phosphate + UTP => D-Fructose 1,6-bisphosphate + H+ + UDP | cytosol | - | k141_143_156 | -

Genes: k141_65_2, k141_143_156, k141_104_160, k141_130_39, k141_134_1, k141_52_9, k141_56_33, k141_19_3